# Biosynthesis of secondary metabolites - Salmonella enterica subsp. enterica serovar Enteritidis EC20090193 (part 3 of 3)
KEGG pathway seno01110
Organism: Salmonella enterica subsp. enterica serovar Enteritidis EC20090193 (Prokaryotes > Bacteria > Enterobacteria > Salmonella)
Genes are placed on KEGG's reference pathway by orthology. The organism may not use every step.

[Further reactions]
- Phosphatidylcholine <=> (9Z,12Z,15Z)-Octadecatrienoic acid. Phosphatidylcholine + H2O <=> 2-Acyl-sn-glycero-3-phosphocholine + (9Z,12Z,15Z)-Octadecatrienoic acid (R07860, EC 3.1.1.32). Catalysed by phospholipase A1/A2: AU37_19390.
- ADP <=> ATP. ATP + NDP <=> ADP + Nucleoside triphosphate (R00331, EC 2.7.4.6). Catalysed by nucleoside-diphosphate kinase: AU37_12710.
- L-Glutamate 5-semialdehyde <=> L-Glutamyl 5-phosphate. L-Glutamate 5-semialdehyde + Orthophosphate + NADP+ <=> L-Glutamyl 5-phosphate + NADPH + H+ (R03313, EC 1.2.1.41). Catalysed by glutamate-5-semialdehyde dehydrogenase: AU37_01545.
- N-Acetyl-L-glutamate 5-semialdehyde <=> N-Acetyl-L-glutamate 5-phosphate. N-Acetyl-L-glutamate 5-semialdehyde + Orthophosphate + NADP+ <=> N-Acetyl-L-glutamate 5-phosphate + NADPH + H+ (R03443, EC 1.2.1.38). Catalysed by N-acetyl-gamma-glutamyl-phosphate reductase: AU37_20255.
- L-Ornithine <=> Putrescine. L-Ornithine <=> Putrescine + CO2 (R00670, EC 4.1.1.17). Catalysed by ornithine decarboxylase: AU37_03420, AU37_15035.
- S-Adenosylmethioninamine + Putrescine <=> Spermidine. S-Adenosylmethioninamine + Putrescine <=> 5'-Methylthioadenosine + Spermidine (R01920, EC 2.5.1.16). Catalysed by spermidine synthase: AU37_00850.
- sn-Glycerol 3-phosphate <=> Glycerone phosphate. sn-Glycerol 3-phosphate + NAD+ <=> Glycerone phosphate + NADH + H+ (R00842, EC 1.1.1.94). Catalysed by glycerol-3-phosphate dehydrogenase (NAD(P)+): AU37_18180.
- sn-Glycerol 3-phosphate <=> Glycerone phosphate. sn-Glycerol 3-phosphate + NADP+ <=> Glycerone phosphate + NADPH + H+ (R00844, EC 1.1.1.94). Catalysed by glycerol-3-phosphate dehydrogenase (NAD(P)+): AU37_18180.
- sn-Glycerol 3-phosphate <=> Glycerone phosphate. sn-Glycerol 3-phosphate + FAD <=> Glycerone phosphate + FADH2 (R00848, EC 1.1.5.3). Catalysed by glycerol-3-phosphate dehydrogenase: glpA (AU37_11465), glpD (AU37_17285); glycerol-3-phosphate dehydrogenase subunit B: AU37_11470; glycerol-3-phosphate dehydrogenase subunit C: glpC (AU37_11475).
- sn-Glycerol 3-phosphate <=> 1-Acyl-sn-glycerol 3-phosphate. sn-Glycerol 3-phosphate + Acyl-CoA <=> 1-Acyl-sn-glycerol 3-phosphate + CoA (R00851, EC 2.3.1.15). Catalysed by glycerol-3-phosphate O-acyltransferase: AU37_20720.
- sn-Glycerol 3-phosphate <=> 1-Acyl-sn-glycerol 3-phosphate. Acyl phosphate + sn-Glycerol 3-phosphate <=> 1-Acyl-sn-glycerol 3-phosphate + Orthophosphate (R12241, EC 2.3.1.275). Catalysed by acyl phosphate:glycerol-3-phosphate acyltransferase: AU37_15520.
- D-Ribulose 5-phosphate <=> D-Xylulose 5-phosphate (R01529, EC 5.1.3.1). Catalysed by ribulose-phosphate 3-epimerase: AU37_17075, AU37_20020.
- 2-Polyprenyl-6-methoxyphenol <=> 2-Polyprenyl-6-methoxy-1,4-benzoquinone. 2-Polyprenyl-6-methoxyphenol + Oxygen <=> 2-Polyprenyl-6-methoxy-1,4-benzoquinone + H2O (R08773, EC 1.14.13.-). Catalysed by 2-octaprenyl-6-methoxyphenol hydroxylase: AU37_14750.
- 2-Polyprenyl-6-methoxy-1,4-benzoquinone <=> 2-Polyprenyl-3-methyl-6-methoxy-1,4-benzoquinone. 2-Polyprenyl-6-methoxy-1,4-benzoquinone + S-Adenosyl-L-methionine <=> 2-Polyprenyl-3-methyl-6-methoxy-1,4-benzoquinone + S-Adenosyl-L-homocysteine (R08774). Catalysed by demethylmenaquinone methyltransferase / 2-methoxy-6-polyprenyl-1,4-benzoquinol methylase: ubiE.
- 2-Polyprenyl-3-methyl-6-methoxy-1,4-benzoquinone <=> 2-Polyprenyl-3-methyl-5-hydroxy-6-methoxy-1,4-benzoquinone. 2-Polyprenyl-3-methyl-6-methoxy-1,4-benzoquinone + Reduced acceptor + Oxygen <=> 2-Polyprenyl-3-methyl-5-hydroxy-6-methoxy-1,4-benzoquinone + Acceptor + H2O (R08775, EC 1.14.13.-). Catalysed by 3-demethoxyubiquinol 3-hydroxylase: ubiF.
- D-Fructose 6-phosphate <=> D-Fructose 1,6-bisphosphate. ATP + D-Fructose 6-phosphate <=> ADP + D-Fructose 1,6-bisphosphate (R00756, EC 2.7.1.11). Catalysed by 6-phosphofructokinase 1: AU37_19930; 6-phosphofructokinase 2: AU37_08895.
- D-Fructose 1,6-bisphosphate <=> Glycerone phosphate + D-Glyceraldehyde 3-phosphate (R01068, EC 4.1.2.13). Catalysed by fructose-bisphosphate aldolase, class II: AU37_14805; fructose-bisphosphate aldolase, class I: AU37_10795.
- D-Glyceraldehyde 3-phosphate <=> Glycerone phosphate (R01015, EC 5.3.1.1). Catalysed by triosephosphate isomerase (TIM): AU37_20025.
- D-Glyceraldehyde 3-phosphate <=> 3-Phospho-D-glyceroyl phosphate. D-Glyceraldehyde 3-phosphate + Orthophosphate + NAD+ <=> 3-Phospho-D-glyceroyl phosphate + NADH + H+ (R01061, EC 1.2.1.12). Catalysed by glyceraldehyde 3-phosphate dehydrogenase (phosphorylating): AU37_09130.
- D-Glyceraldehyde 3-phosphate + D-Fructose 6-phosphate <=> D-Erythrose 4-phosphate + D-Xylulose 5-phosphate. D-Fructose 6-phosphate + D-Glyceraldehyde 3-phosphate <=> D-Erythrose 4-phosphate + D-Xylulose 5-phosphate (R01067, EC 2.2.1.1). Catalysed by transketolase: AU37_11750, AU37_11755, AU37_12455, AU37_14845.
- D-Glyceraldehyde 3-phosphate + Sedoheptulose 7-phosphate <=> D-Xylulose 5-phosphate + D-Ribose 5-phosphate. Sedoheptulose 7-phosphate + D-Glyceraldehyde 3-phosphate <=> D-Ribose 5-phosphate + D-Xylulose 5-phosphate (R01641, EC 2.2.1.1). Catalysed by transketolase: AU37_11750, AU37_11755, AU37_12455, AU37_14845.
- D-Ribose 5-phosphate <=> 5-Phospho-alpha-D-ribose 1-diphosphate. ATP + D-Ribose 5-phosphate <=> AMP + 5-Phospho-alpha-D-ribose 1-diphosphate (R01049, EC 2.7.6.1). Catalysed by ribose-phosphate pyrophosphokinase: AU37_06455.
- D-Ribose 5-phosphate <=> D-Ribulose 5-phosphate (R01056, EC 5.3.1.6). Catalysed by ribose 5-phosphate isomerase A: AU37_14780.
- D-Glyceraldehyde 3-phosphate + Sedoheptulose 7-phosphate <=> D-Erythrose 4-phosphate + D-Fructose 6-phosphate. Sedoheptulose 7-phosphate + D-Glyceraldehyde 3-phosphate <=> D-Erythrose 4-phosphate + D-Fructose 6-phosphate (R08575, EC 2.2.1.2). Catalysed by transaldolase: AU37_00025, AU37_12450.
- D-Fructose 6-phosphate <=> D-Fructose 1,6-bisphosphate. D-Fructose 1,6-bisphosphate + H2O <=> D-Fructose 6-phosphate + Orthophosphate (R00762, EC 3.1.3.11). Catalysed by fructose-1,6-bisphosphatase II: AU37_20045; fructose-1,6-bisphosphatase I: AU37_21620.
- 2-Oxoadipate <=> Glutaryl-CoA. 2-Oxoadipate + CoA + NAD+ <=> Glutaryl-CoA + CO2 + NADH + H+ (R01933, EC 1.2.1.-). Catalysed by dihydrolipoyl dehydrogenase: AU37_00780; 2-oxoglutarate dehydrogenase E2 component (dihydrolipoamide succinyltransferase): AU37_03535.
- Indole <=> L-Tryptophan. L-Serine + Indole <=> L-Tryptophan + H2O (R00674, EC 4.2.1.20). Catalysed by tryptophan synthase alpha chain: AU37_06720; tryptophan synthase beta chain: AU37_06725.
- S-Adenosyl-L-methionine <=> S-Adenosylmethioninamine. S-Adenosyl-L-methionine + H+ <=> S-Adenosylmethioninamine + CO2 (R00178, EC 4.1.1.50). Catalysed by S-adenosylmethionine decarboxylase: AU37_00845.
- Shikimate <=> 3-Dehydroshikimate. Shikimate + NAD+ <=> 3-Dehydroshikimate + NADH + H+ (R06847, EC 1.1.1.282). Catalysed by quinate/shikimate dehydrogenase: AU37_08730.
- L-Arginine <=> L-Citrulline. L-Arginine + H2O <=> L-Citrulline + Ammonia (R00552, EC 3.5.3.6). Catalysed by arginine deiminase: AU37_21780.
- L-Arginine <=> Agmatine. L-Arginine <=> Agmatine + CO2 (R00566, EC 4.1.1.19). Catalysed by arginine decarboxylase: AU37_21035; arginine decarboxylase: AU37_14900.
- Agmatine <=> Putrescine. Agmatine + H2O <=> Putrescine + Urea (R01157, EC 3.5.3.11). Catalysed by agmatinase: AU37_14855.
- Prephenate <=> 3-(4-Hydroxyphenyl)pyruvate. Prephenate + NAD+ <=> 3-(4-Hydroxyphenyl)pyruvate + CO2 + NADH + H+ (R01728, EC 1.3.1.12). Catalysed by chorismate mutase / prephenate dehydrogenase: tyrA.
- Isocitrate <=> Oxalosuccinate. Isocitrate + NADP+ <=> Oxalosuccinate + NADPH + H+ (R01899, EC 1.1.1.42). Catalysed by isocitrate dehydrogenase: AU37_09385.
- Oxalosuccinate <=> 2-Oxoglutarate. Oxalosuccinate <=> 2-Oxoglutarate + CO2 (R00268, EC 1.1.1.42). Catalysed by isocitrate dehydrogenase: AU37_09385.
- (S)-Malate <=> Fumarate. (S)-Malate <=> Fumarate + H2O (R01082, EC 4.2.1.2). Catalysed by fumarate hydratase D: AU37_08590; fumarate hydratase, class I: AU37_08180, AU37_21055; fumarate hydratase subunit alpha: AU37_03670; fumarate hydratase subunit beta: AU37_03665; fumarate hydratase, class II: fumC (AU37_08175).
- D-Glucose 1-phosphate <=> alpha-D-Glucose 6-phosphate (R00959, EC 5.4.2.2). Catalysed by phosphoglucomutase: AU37_03405.
- alpha-D-Glucose 6-phosphate <=> beta-D-Glucose 6-phosphate (R02739, EC 5.1.3.15, 5.3.1.9). Catalysed by glucose-6-phosphate 1-epimerase: AU37_09140; glucose-6-phosphate isomerase: pgi (AU37_20650).
- beta-D-Glucose 6-phosphate <=> D-Glucono-1,5-lactone 6-phosphate. beta-D-Glucose 6-phosphate + NADP+ <=> D-Glucono-1,5-lactone 6-phosphate + NADPH + H+ (R02736, EC 1.1.1.363, 1.1.1.49). Catalysed by glucose-6-phosphate 1-dehydrogenase: AU37_05770.
- D-Glucono-1,5-lactone 6-phosphate <=> 6-Phospho-D-gluconate. D-Glucono-1,5-lactone 6-phosphate + H2O <=> 6-Phospho-D-gluconate (R02035, EC 3.1.1.31). Catalysed by 6-phosphogluconolactonase: AU37_03785.
- 6-Phospho-D-gluconate <=> D-Ribulose 5-phosphate. 6-Phospho-D-gluconate + NADP+ <=> D-Ribulose 5-phosphate + CO2 + NADPH + H+ (R01528, EC 1.1.1.44). Catalysed by 6-phosphogluconate dehydrogenase: AU37_10505.
- 6-Phospho-D-gluconate <=> D-Ribulose 5-phosphate. 6-Phospho-D-gluconate + NAD+ <=> D-Ribulose 5-phosphate + CO2 + NADH + H+ (R10221, EC 1.1.1.343). Catalysed by 6-phosphogluconate dehydrogenase: AU37_10505.
- beta-D-Glucose 6-phosphate <=> D-Glucono-1,5-lactone 6-phosphate. beta-D-Glucose 6-phosphate + NAD+ <=> D-Glucono-1,5-lactone 6-phosphate + NADH + H+ (R10907, EC 1.1.1.363). Catalysed by glucose-6-phosphate 1-dehydrogenase: AU37_05770.
- alpha-D-Glucose 6-phosphate <=> beta-D-Fructose 6-phosphate (R02740, EC 5.3.1.9). Catalysed by glucose-6-phosphate isomerase: pgi.
- alpha-D-Glucose 6-phosphate <=> D-Fructose 6-phosphate (R13199, EC 5.3.1.9). Catalysed by glucose-6-phosphate isomerase: pgi.
- D-Glucose 1-phosphate <=> D-Glucose 6-phosphate (R08639, EC 5.4.2.2). Catalysed by phosphoglucomutase: AU37_03405.
- D-Glucose 6-phosphate <=> D-Glucose. ATP + D-Glucose <=> ADP + D-Glucose 6-phosphate (R00299, EC 2.7.1.2). Catalysed by glucokinase: glk (AU37_12105).
- D-Gluconic acid <=> 6-Phospho-D-gluconate. ATP + D-Gluconic acid <=> ADP + 6-Phospho-D-gluconate (R01737, EC 2.7.1.12). Catalysed by gluconokinase: gntK (AU37_17360), idnK (AU37_21870).
- D-Glucose <=> D-Glucono-1,5-lactone. D-Glucose + Ubiquinone <=> D-Glucono-1,5-lactone + Ubiquinol (R06620, EC 1.1.5.2). Catalysed by quinoprotein glucose dehydrogenase: AU37_00865.
- D-Glucose 6-phosphate <=> D-Fructose 6-phosphate (R00771, EC 5.3.1.9). Catalysed by glucose-6-phosphate isomerase: pgi.
- 1D-myo-Inositol 3-phosphate <=> myo-Inositol. 1D-myo-Inositol 3-phosphate + H2O <=> myo-Inositol + Orthophosphate (R01187, EC 3.1.3.25). Catalysed by myo-inositol-1(or 4)-monophosphatase: AU37_12810.
- Starch <=> D-Glucose 1-phosphate. Starch + Orthophosphate <=> Amylose + D-Glucose 1-phosphate (R02111, EC 2.4.1.1). Catalysed by glycogen phosphorylase: AU37_17230, AU37_17325; 4-alpha-glucanotransferase: malQ (AU37_17225).
- Starch <=> Maltose + Dextrin. Starch <=> Dextrin + Maltose (R02112, EC 3.2.1.1). Catalysed by alpha-amylase: AU37_05395, malS (AU37_18000).
- Maltodextrin <=> Maltose. Maltodextrin + H2O <=> Maltose (R11262, EC 3.2.1.1). Catalysed by alpha-amylase: AU37_05395, malS.
- alpha,alpha-Trehalose <=> D-Glucose. alpha,alpha-Trehalose + H2O <=> 2 D-Glucose (R00010, EC 3.2.1.28). Catalysed by alpha,alpha-trehalase: treA (AU37_06370), treF (AU37_17670).
- L-Homoserine <=> O-Succinyl-L-homoserine. Succinyl-CoA + L-Homoserine <=> CoA + O-Succinyl-L-homoserine (R01777, EC 2.3.1.46). Catalysed by homoserine O-succinyltransferase/O-acetyltransferase: AU37_20545.
- O-Succinyl-L-homoserine <=> Succinate + L-Cystathionine. O-Succinyl-L-homoserine + L-Cysteine <=> L-Cystathionine + Succinate (R03260, EC 2.5.1.48). Catalysed by cystathionine gamma-synthase: AU37_20120.
- Succinate <=> Succinyl-CoA. ATP + Succinate + CoA <=> ADP + Orthophosphate + Succinyl-CoA (R00405, EC 6.2.1.5). Catalysed by succinyl-CoA synthetase alpha subunit: AU37_03545; succinyl-CoA synthetase beta subunit: sucC (AU37_03540).
- Succinate <=> Fumarate. Quinone + Succinate <=> Hydroquinone + Fumarate (R02164, EC 1.3.5.1). Catalysed by succinate dehydrogenase flavoprotein subunit: sdhA (AU37_03520); succinate dehydrogenase iron-sulfur subunit: sdhB (AU37_03525); succinate dehydrogenase cytochrome b subunit: sdhC (AU37_03510); succinate dehydrogenase membrane anchor subunit: sdhD (AU37_03515); succinate dehydrogenase flavoprotein subunit: AU37_21255; succinate dehydrogenase iron-sulfur subunit: AU37_21250; succinate dehydrogenase subunit C: AU37_21245; succinate dehydrogenase subunit D: AU37_21240.
- L-Threonine <=> Glycine. L-Threonine <=> Glycine + Acetaldehyde (R00751, EC 4.1.2.48). Catalysed by threonine aldolase: AU37_04355.
- L-Threonine <=> 2-Oxobutanoate. L-Threonine <=> 2-Oxobutanoate + Ammonia (R00996, EC 4.3.1.19). Catalysed by threonine dehydratase: AU37_15910, AU37_19150.
- Fe-coproporphyrin III <=> Coproporphyrin III. Fe-coproporphyrin III + 2 H+ <=> Coproporphyrin III + Fe2+ (R11329, EC 4.99.1.9). Catalysed by protoporphyrin/coproporphyrin ferrochelatase: AU37_02390.
- Aminofructose 6-phosphate <=> Iminoerythrose 4-phosphate. Aminofructose 6-phosphate + D-Ribose 5-phosphate <=> Iminoerythrose 4-phosphate + Sedoheptulose 7-phosphate (R06590, EC 2.2.1.1). Catalysed by transketolase: AU37_11750, AU37_11755, AU37_12455, AU37_14845.
- AMP <=> ADP. ATP + AMP <=> 2 ADP (R00127, EC 2.7.4.3). Catalysed by adenylate kinase: adk (AU37_02385).
- IMP <=> 1-(5'-Phosphoribosyl)-5-formamido-4-imidazolecarboxamide. IMP + H2O <=> 1-(5'-Phosphoribosyl)-5-formamido-4-imidazolecarboxamide (R01127, EC 3.5.4.10). Catalysed by phosphoribosylaminoimidazolecarboxamide formyltransferase / IMP cyclohydrolase: purH (AU37_20515).
- IMP <=> Xanthosine 5'-phosphate. IMP + NAD+ + H2O <=> Xanthosine 5'-phosphate + NADH + H+ (R01130, EC 1.1.1.205). Catalysed by IMP dehydrogenase: AU37_12635.
- Xanthosine 5'-phosphate <=> Xanthine. Xanthosine 5'-phosphate + Diphosphate <=> Xanthine + 5-Phospho-alpha-D-ribose 1-diphosphate (R02142, EC 2.4.2.22, 2.4.2.8). Catalysed by hypoxanthine phosphoribosyltransferase: AU37_00870; xanthine phosphoribosyltransferase: AU37_01520.
- Xanthosine 5'-phosphate <=> Xanthosine. Xanthosine 5'-phosphate + H2O <=> Xanthosine + Orthophosphate (R02719, EC 3.1.3.5). Catalysed by 5'-nucleotidase: AU37_03320; 5'/3'-nucleotidase: surE (AU37_14060); 5'-nucleotidase / UDP-sugar diphosphatase: ushA (AU37_02420).
- Xanthosine <=> Xanthine. Xanthosine + Orthophosphate <=> Xanthine + alpha-D-Ribose 1-phosphate (R02297, EC 2.4.2.1). Catalysed by purine-nucleoside phosphorylase: AU37_12200; purine-nucleoside phosphorylase: deoD (AU37_22370); purine/pyrimidine-nucleoside phosphorylase: AU37_01895.
- L-Asparagine <=> L-Aspartate. ATP + L-Aspartate + Ammonia <=> AMP + Diphosphate + L-Asparagine (R00483, EC 6.3.1.1). Catalysed by aspartate--ammonia ligase: AU37_19035.
- L-Asparagine <=> L-Aspartate. L-Asparagine + H2O <=> L-Aspartate + Ammonia (R00485, EC 3.5.1.1). Catalysed by L-asparaginase: ansA (AU37_09055), ansB (AU37_14995), AU37_17645; L-asparaginase / beta-aspartyl-peptidase: AU37_04100.
- Sulfate <=> Adenylyl sulfate. ATP + Sulfate <=> Diphosphate + Adenylyl sulfate (R00529, EC 2.7.7.4). Catalysed by sulfate adenylyltransferase subunit 1: cysN (AU37_14095); sulfate adenylyltransferase subunit 2: AU37_14100.
- L-Asparagine <=> L-Aspartate. ATP + L-Aspartate + L-Glutamine + H2O <=> AMP + Diphosphate + L-Asparagine + L-Glutamate (R00578, EC 6.3.5.4). Catalysed by asparagine synthase (glutamine-hydrolysing): asnB (AU37_03315).
- N-Acetylornithine <=> L-Ornithine. N-Acetylornithine + H2O <=> Acetate + L-Ornithine (R00669, EC 3.5.1.16). Catalysed by acetylornithine deacetylase: AU37_20250.
- Ethanol <=> Acetaldehyde. Ethanol + NADP+ <=> Acetaldehyde + NADPH + H+ (R00746, EC 1.1.1.2). Catalysed by alcohol/geraniol dehydrogenase (NADP+): AU37_21875.
- Ethanol <=> Acetaldehyde. Ethanol + NAD+ <=> Acetaldehyde + NADH + H+ (R00754, EC 1.1.1.1). Catalysed by alcohol dehydrogenase: AU37_19835; S-(hydroxymethyl)glutathione dehydrogenase / alcohol dehydrogenase: AU37_07360; alcohol dehydrogenase: AU37_12395; acetaldehyde dehydrogenase / alcohol dehydrogenase: AU37_06615; alcohol dehydrogenase, propanol-preferring: adhP (AU37_07685).
- 5-Phosphoribosylamine <=> 5-Phospho-alpha-D-ribose 1-diphosphate. 5-Phosphoribosylamine + Diphosphate + L-Glutamate <=> L-Glutamine + 5-Phospho-alpha-D-ribose 1-diphosphate + H2O (R01072, EC 2.4.2.14). Catalysed by amidophosphoribosyltransferase: AU37_11870.
- L-Leucine <=> 4-Methyl-2-oxopentanoate. L-Leucine + 2-Oxoglutarate <=> 4-Methyl-2-oxopentanoate + L-Glutamate (R01090, EC 2.6.1.42). Catalysed by branched-chain amino acid aminotransferase: AU37_19140.
- Butanoyl-CoA <=> Crotonoyl-CoA. Butanoyl-CoA + FAD <=> FADH2 + Crotonoyl-CoA (R01175, EC 1.3.8.7). Catalysed by acyl-CoA dehydrogenase: AU37_04155.
- alpha-D-Glucose <=> beta-D-Glucose (R01602, EC 5.1.3.3). Catalysed by aldose 1-epimerase: galM (AU37_03725), AU37_19695.
- beta-D-Glucose <=> beta-D-Glucose 6-phosphate. ATP + beta-D-Glucose <=> ADP + beta-D-Glucose 6-phosphate (R01600, EC 2.7.1.2). Catalysed by glucokinase: glk.
- Apo-[acyl-carrier protein] <=> Acyl-carrier protein. CoA + Apo-[acyl-carrier protein] <=> Adenosine 3',5'-bisphosphate + Acyl-carrier protein (R01625, EC 2.7.8.7). Catalysed by holo-[acyl-carrier protein] synthase: acpS (AU37_12960); enterobactin synthetase component D / holo-[acyl-carrier protein] synthase: AU37_02825.
- alpha-D-Glucose <=> alpha-D-Glucose 6-phosphate. ATP + alpha-D-Glucose <=> ADP + alpha-D-Glucose 6-phosphate (R01786, EC 2.7.1.2). Catalysed by glucokinase: glk.
- (S)-3-Hydroxybutanoyl-CoA <=> Acetoacetyl-CoA. (S)-3-Hydroxybutanoyl-CoA + NAD+ <=> Acetoacetyl-CoA + NADH + H+ (R01975, EC 1.1.1.35). Catalysed by 3-hydroxyacyl-CoA dehydrogenase / enoyl-CoA hydratase / 3-hydroxybutyryl-CoA epimerase: fadJ (AU37_12005); 3-hydroxyacyl-CoA dehydrogenase / enoyl-CoA hydratase / 3-hydroxybutyryl-CoA epimerase / enoyl-CoA isomerase: fadB (AU37_19520).
- N-Acetylornithine <=> N-Acetyl-L-glutamate 5-semialdehyde. N-Acetylornithine + 2-Oxoglutarate <=> N-Acetyl-L-glutamate 5-semialdehyde + L-Glutamate (R02283, EC 2.6.1.11). Catalysed by acetylornithine/N-succinyldiaminopimelate aminotransferase: argD (AU37_17005).
- Prunasin <=> Mandelonitrile. Prunasin + H2O <=> Mandelonitrile + D-Glucose (R02558, EC 3.2.1.21). Catalysed by beta-glucosidase: AU37_10925.
- Prunasin <=> Amygdalin. Prunasin + D-Glucose <=> Amygdalin + H2O (R02985, EC 3.2.1.21). Catalysed by beta-glucosidase: AU37_10925.
- (S)-3-Hydroxybutanoyl-CoA <=> Crotonoyl-CoA. (S)-3-Hydroxybutanoyl-CoA <=> Crotonoyl-CoA + H2O (R03026, EC 4.2.1.17). Catalysed by 3-hydroxyacyl-CoA dehydrogenase / enoyl-CoA hydratase / 3-hydroxybutyryl-CoA epimerase: fadJ; 3-hydroxyacyl-CoA dehydrogenase / enoyl-CoA hydratase / 3-hydroxybutyryl-CoA epimerase / enoyl-CoA isomerase: fadB.
- (S)-2-Methylbutanoyl-CoA <=> 2-Methylbut-2-enoyl-CoA. (S)-2-Methylbutanoyl-CoA + Acceptor <=> 2-Methylbut-2-enoyl-CoA + Reduced acceptor (R03172, EC 1.3.8.7). Catalysed by acyl-CoA dehydrogenase: AU37_04155.
- 5-Phosphoribosylamine <=> 5'-Phosphoribosylglycinamide. ATP + 5-Phosphoribosylamine + Glycine <=> ADP + Orthophosphate + 5'-Phosphoribosylglycinamide (R04144, EC 6.3.4.13). Catalysed by phosphoribosylamine---glycine ligase: AU37_20510.
- 5'-Phosphoribosylglycinamide <=> 5'-Phosphoribosyl-N-formylglycinamide. 10-Formyltetrahydrofolate + 5'-Phosphoribosylglycinamide <=> Tetrahydrofolate + 5'-Phosphoribosyl-N-formylglycinamide (R04325, EC 2.1.2.2). Catalysed by phosphoribosylglycinamide formyltransferase 1: purN (AU37_12595).
- 5'-Phosphoribosyl-N-formylglycinamide <=> 2-(Formamido)-N1-(5'-phosphoribosyl)acetamidine. ATP + 5'-Phosphoribosyl-N-formylglycinamide + L-Glutamine + H2O <=> ADP + Orthophosphate + 2-(Formamido)-N1-(5'-phosphoribosyl)acetamidine + L-Glutamate (R04463, EC 6.3.5.3). Catalysed by phosphoribosylformylglycinamidine synthase: AU37_12905.
- 2-(Formamido)-N1-(5'-phosphoribosyl)acetamidine <=> Aminoimidazole ribotide. ATP + 2-(Formamido)-N1-(5'-phosphoribosyl)acetamidine <=> ADP + Orthophosphate + Aminoimidazole ribotide (R04208, EC 6.3.3.1). Catalysed by phosphoribosylformylglycinamidine cyclo-ligase: AU37_12590.
- Aminoimidazole ribotide <=> 5-Carboxyamino-1-(5-phospho-D-ribosyl)imidazole. ATP + Aminoimidazole ribotide + HCO3- <=> ADP + Orthophosphate + 5-Carboxyamino-1-(5-phospho-D-ribosyl)imidazole (R07404, EC 6.3.4.18). Catalysed by 5-(carboxyamino)imidazole ribonucleotide synthase: AU37_02615.
- 5-Carboxyamino-1-(5-phospho-D-ribosyl)imidazole <=> 1-(5-Phospho-D-ribosyl)-5-amino-4-imidazolecarboxylate (R07405, EC 5.4.99.18). Catalysed by 5-(carboxyamino)imidazole ribonucleotide mutase: purE (AU37_02620).
- 1-(5-Phospho-D-ribosyl)-5-amino-4-imidazolecarboxylate <=> 1-(5'-Phosphoribosyl)-5-amino-4-(N-succinocarboxamide)-imidazole. ATP + 1-(5-Phospho-D-ribosyl)-5-amino-4-imidazolecarboxylate + L-Aspartate <=> ADP + Orthophosphate + 1-(5'-Phosphoribosyl)-5-amino-4-(N-succinocarboxamide)-imidazole (R04591, EC 6.3.2.6). Catalysed by phosphoribosylaminoimidazole-succinocarboxamide synthase: AU37_12520.
- 1-(5'-Phosphoribosyl)-5-amino-4-(N-succinocarboxamide)-imidazole <=> 1-(5'-Phosphoribosyl)-5-amino-4-imidazolecarboxamide. 1-(5'-Phosphoribosyl)-5-amino-4-(N-succinocarboxamide)-imidazole <=> Fumarate + 1-(5'-Phosphoribosyl)-5-amino-4-imidazolecarboxamide (R04559, EC 4.3.2.2). Catalysed by adenylosuccinate lyase: AU37_09415.
- 1-(5'-Phosphoribosyl)-5-amino-4-imidazolecarboxamide <=> 1-(5'-Phosphoribosyl)-5-formamido-4-imidazolecarboxamide. 10-Formyltetrahydrofolate + 1-(5'-Phosphoribosyl)-5-amino-4-imidazolecarboxamide <=> Tetrahydrofolate + 1-(5'-Phosphoribosyl)-5-formamido-4-imidazolecarboxamide (R04560, EC 2.1.2.3). Catalysed by phosphoribosylaminoimidazolecarboxamide formyltransferase / IMP cyclohydrolase: purH.
- 5'-Phosphoribosylglycinamide <=> 5'-Phosphoribosyl-N-formylglycinamide. Formate + ATP + 5'-Phosphoribosylglycinamide <=> ADP + Orthophosphate + 5'-Phosphoribosyl-N-formylglycinamide (R06974, EC 6.3.1.21). Catalysed by phosphoribosylglycinamide formyltransferase 2: AU37_05790.
- (2S,3S)-3-Hydroxy-2-methylbutanoyl-CoA <=> 2-Methylacetoacetyl-CoA. (2S,3S)-3-Hydroxy-2-methylbutanoyl-CoA + NAD+ <=> 2-Methylacetoacetyl-CoA + NADH + H+ (R04203, EC 1.1.1.35). Catalysed by 3-hydroxyacyl-CoA dehydrogenase / enoyl-CoA hydratase / 3-hydroxybutyryl-CoA epimerase: fadJ; 3-hydroxyacyl-CoA dehydrogenase / enoyl-CoA hydratase / 3-hydroxybutyryl-CoA epimerase / enoyl-CoA isomerase: fadB.
- (2S,3S)-3-Hydroxy-2-methylbutanoyl-CoA <=> 2-Methylbut-2-enoyl-CoA. (2S,3S)-3-Hydroxy-2-methylbutanoyl-CoA <=> 2-Methylbut-2-enoyl-CoA + H2O (R04204, EC 4.2.1.17). Catalysed by 3-hydroxyacyl-CoA dehydrogenase / enoyl-CoA hydratase / 3-hydroxybutyryl-CoA epimerase: fadJ; 3-hydroxyacyl-CoA dehydrogenase / enoyl-CoA hydratase / 3-hydroxybutyryl-CoA epimerase / enoyl-CoA isomerase: fadB.
- 2-Octaprenyl-6-methoxy-1,4-benzoquinone <=> 2-Octaprenyl-3-methyl-6-methoxy-1,4-benzoquinone. 2-Octaprenyl-6-methoxy-1,4-benzoquinone + S-Adenosyl-L-methionine <=> 2-Octaprenyl-3-methyl-6-methoxy-1,4-benzoquinone + S-Adenosyl-L-homocysteine (R04990). Catalysed by demethylmenaquinone methyltransferase / 2-methoxy-6-polyprenyl-1,4-benzoquinol methylase: ubiE.
- 2-Octaprenyl-3-methyl-5-hydroxy-6-methoxy-1,4-benzoquinone <=> Ubiquinone-8. 2-Octaprenyl-3-methyl-5-hydroxy-6-methoxy-1,4-benzoquinone + S-Adenosyl-L-methionine <=> Ubiquinone-8 + S-Adenosyl-L-homocysteine (R05614, EC 2.1.1.64). Catalysed by 2-polyprenyl-6-hydroxyphenyl methylase / 3-demethylubiquinone-9 3-methyltransferase: AU37_11425.
- UDP-glucose <=> D-Glucose 1-phosphate. UTP + D-Glucose 1-phosphate <=> Diphosphate + UDP-glucose (R00289, EC 2.7.7.9). Catalysed by UTP--glucose-1-phosphate uridylyltransferase: AU37_06600, AU37_10595.
- D-Fructose <=> D-Fructose 6-phosphate. ATP + D-Fructose <=> ADP + D-Fructose 6-phosphate (R00760, EC 2.7.1.4). Catalysed by fructokinase: AU37_01905.
- Sucrose <=> D-Fructose. Sucrose + H2O <=> D-Fructose + D-Glucose (R00801, EC 3.2.1.20). Catalysed by alpha-glucosidase: AU37_01950.
- UDP-glucose <=> alpha,alpha'-Trehalose 6-phosphate. UDP-glucose + alpha-D-Glucose 6-phosphate <=> UDP + alpha,alpha'-Trehalose 6-phosphate (R02737, EC 2.4.1.15). Catalysed by trehalose 6-phosphate synthase: AU37_05565.
- alpha,alpha'-Trehalose 6-phosphate <=> alpha,alpha-Trehalose. alpha,alpha'-Trehalose 6-phosphate + H2O <=> alpha,alpha-Trehalose + Orthophosphate (R02778, EC 3.1.3.12). Catalysed by trehalose 6-phosphate phosphatase: AU37_05560.
- Enzyme N6-(dihydrolipoyl)lysine + NAD+ <=> Enzyme N6-(lipoyl)lysine + NADH + H+ (R07618, EC 1.8.1.4). Catalysed by dihydrolipoyl dehydrogenase: AU37_00780.
- Sinigrin-6-phosphate + H2O <=> Allyl isothiocyanate + Sulfate + D-Glucose 6-phosphate (R13792, EC 3.2.1.86). Catalysed by 6-phospho-beta-glucosidase: AU37_14720, AU37_18555.

[Other genes on the map]
- glpE (AU37_17280): thiosulfate sulfurtransferase [K02439; EC 2.8.1.1]
- AU37_09615: phosphate acyltransferase [K03621; EC 2.3.1.274]
- AU37_16025: hypothetical protein [K24843]

[Modules complete in this genome]
- Valine/isoleucine biosynthesis, pyruvate => valine / 2-oxobutanoate => isoleucine (M00019)
- Cysteine biosynthesis, serine => cysteine (M00021)
- Shikimate pathway, phosphoenolpyruvate + erythrose-4P => chorismate (M00022)
- Tryptophan biosynthesis, chorismate => tryptophan (M00023)
- Phenylalanine biosynthesis, chorismate => phenylpyruvate => phenylalanine (M00024)
- Riboflavin biosynthesis, plants and bacteria, GTP => riboflavin/FMN/FAD (M00125)
- C10-C20 isoprenoid biosynthesis, bacteria (M00364)
- Histidine biosynthesis, PRPP => histidine (M00026)
- Glyoxylate cycle (M00012)
- Menaquinone biosynthesis, chorismate (+ polyprenyl-PP) => menaquinol (M00116)
- Ubiquinone biosynthesis, prokaryotes, chorismate (+ polyprenyl-PP) => ubiquinol (M00117)
- Pantothenate biosynthesis, valine/L-aspartate => pantothenate (M00119)
- Threonine biosynthesis, aspartate => homoserine => threonine (M00018)
- Heme biosynthesis, plants and bacteria, glutamate => heme (M00121)
- C5 isoprenoid biosynthesis, non-mevalonate pathway (M00096)
- Trehalose biosynthesis, D-glucose-1P => trehalose (M00565)
- Leucine biosynthesis, 2-oxoisovalerate => 2-oxoisocaproate (M00432)
- Siroheme biosynthesis, glutamyl-tRNA => siroheme (M00846)
- dTDP-L-Rha biosynthesis, Glc-1P => dTDP-L-Rha (M00793)
- Ubiquinone biosynthesis, O2-independent, prokaryotes, chorismate (+ polyprenyl-PP) => ubiquinol (M00989)
